De Novo Triacylglycerol Biosynthesis TG(20:3(5Z,8Z,11Z)/15:0/20:2(11Z,14Z)) (PW142937)

Organism: Mus musculus
Category: Metabolic
Propagated by homology from PW035762

Description:
A triglyceride (TG, triacylglycerol, TAG, or triacylglyceride) is an ester derived from glycerol and three fatty acids. Triglycerides are the main constituents of body fat in humans and other animals, as well as vegetable fat. They are also present in the blood to enable the bidirectional transference of adipose fat and blood glucose from the liver, and are a major component of human skin oils. (Wikipedia) De novo biosynthesis of triglycerides is also known as the phosphatidic acid pathway, and it is mainly associated with the liver and adipose tissue. All membrane-localized enzymes are coloured dark green in the image. First, dihydroxyacetone phosphate (or glycerone phosphate) from glycolysis is used by the cytosolic enzyme glycerol-3-phosphate dehydrogenase [NAD(+)] to synthesize sn-glycerol 3-phosphate. Second, the mitochondrial outer membrane enzyme glycerol-3-phosphate acyltransferase esterifies an acyl-group to the sn-1 position of sn-glycerol 3-phosphate to form 1-acyl-sn-glycerol 3-phosphate (lysophosphatidic acid or LPA). The next three steps are localized to the endoplasmic reticulum membrane. The enzyme 1-acyl-sn-glycerol-3-phosphate acyltransferase converts LPA into phosphatidic acid (1,2-diacyl-sn-glycerol 3-phosphate) by esterifying an acyl-group to the sn-2 position of the glycerol backbone. Next, magnesium-dependent phosphatidate phosphatase catalyzes the conversion of phosphatidic acid into diacylglycerol. Last, the enzyme diacylglycerol O-acyltransferase synthesizes triacylglycerol from diacylglycerol and a fatty acyl-CoA.

Proteins:
Glycerol-3-phosphate dehydrogenase [NAD(+)], cytoplasmic (Gpd1, P13707); Glycerol-3-phosphate dehydrogenase [NAD(+)], cytoplasmic (Gpd1, Q5DTS5); Glycerol-3-phosphate acyltransferase; 1-acyl-sn-glycerol-3-phosphate acyltransferase

Genes in the diagram:
Gpam, Agpat1, Lpin1, Dgat1

Metabolites:
Coenzyme A; DG(20:3(5Z,8Z,11Z)/15:0/0:0); Dihydroxyacetone phosphate; Eicosadienoyl-CoA; Glycerol 3-phosphate; Hydrogen Ion; LysoPA(20:3(5Z,8Z,11Z)/0:0); Meadoyl-CoA; NAD; NADH; PA(20:3(5Z,8Z,11Z)/15:0); Pentadecanoyl-CoA; Phosphate; TG(20:3(5Z,8Z,11Z)/15:0/20:2(11Z,14Z)); Water

Reactions among these elements:
1. Dihydroxyacetone phosphate + NADH => Glycerol 3-phosphate + NAD; catalyst: Glycerol-3-phosphate dehydrogenase [NAD(+)], cytoplasmic (Gpd1)
2. Meadoyl-CoA + Glycerol 3-phosphate => Coenzyme A + LysoPA(20:3(5Z,8Z,11Z)/0:0); catalyst: Glycerol-3-phosphate acyltransferase (Gpam)
3. LysoPA(20:3(5Z,8Z,11Z)/0:0) + Pentadecanoyl-CoA => Coenzyme A + PA(20:3(5Z,8Z,11Z)/15:0); catalyst: 1-Acyl-sn-glycerol-3-phosphate acyltransferase
4. PA(20:3(5Z,8Z,11Z)/15:0) + Water => DG(20:3(5Z,8Z,11Z)/15:0/0:0) + Phosphate; catalyst: Phosphatidate phosphatase
5. DG(20:3(5Z,8Z,11Z)/15:0/0:0) + Eicosadienoyl-CoA => TG(20:3(5Z,8Z,11Z)/15:0/20:2(11Z,14Z)) + Coenzyme A; catalyst: Diacylglycerol O-acyltransferase